# Metabolic pathways - Bacillus cereus NC7401 (part 3 of 8)
KEGG pathway bnc01100
Organism: Bacillus cereus NC7401 (Prokaryotes > Bacteria > Bacilli > Bacillus)
Genes are placed on KEGG's reference pathway by orthology. The organism may not use every step.

Shikimate pathway, phosphoenolpyruvate + erythrose-4P => chorismate (module M00022, complete in this genome):
4. 3-Dehydroshikimate <=> Shikimate. Shikimate + NADP+ <=> 3-Dehydroshikimate + NADPH + H+ (R02413, EC 1.1.1.25). Catalysed by shikimate dehydrogenase: BCN_4247.
5. Shikimate <=> Shikimate 3-phosphate. ATP + Shikimate <=> ADP + Shikimate 3-phosphate (R02412, EC 2.7.1.71). Catalysed by shikimate kinase: BCN_4147.
6. Shikimate 3-phosphate <=> 5-O-(1-Carboxyvinyl)-3-phosphoshikimate. Phosphoenolpyruvate + Shikimate 3-phosphate <=> Orthophosphate + 5-O-(1-Carboxyvinyl)-3-phosphoshikimate (R03460, EC 2.5.1.19). Catalysed by 3-phosphoshikimate 1-carboxyvinyltransferase: BCN_2807.
7. 5-O-(1-Carboxyvinyl)-3-phosphoshikimate <=> Chorismate. 5-O-(1-Carboxyvinyl)-3-phosphoshikimate <=> Chorismate + Orthophosphate (R01714, EC 4.2.3.5). Catalysed by chorismate synthase: BCN_1496, BCN_2810.

UDP-MurNAc biosynthesis, Fru-6P => UDP-MurNAc (module M00995, complete in this genome):
1. D-Fructose 6-phosphate <=> D-Glucosamine 6-phosphate. L-Glutamine + D-Fructose 6-phosphate <=> L-Glutamate + D-Glucosamine 6-phosphate (R00768, EC 2.6.1.16). Catalysed by glutamine---fructose-6-phosphate transaminase (isomerizing): BCN_0158.
2. D-Glucosamine 6-phosphate <=> alpha-D-Glucosamine 1-phosphate. alpha-D-Glucosamine 1-phosphate <=> D-Glucosamine 6-phosphate (R02060, EC 5.4.2.10). Catalysed by phosphoglucosamine mutase: BCN_0156.
3. alpha-D-Glucosamine 1-phosphate <=> N-Acetyl-alpha-D-glucosamine 1-phosphate. Acetyl-CoA + alpha-D-Glucosamine 1-phosphate <=> CoA + N-Acetyl-alpha-D-glucosamine 1-phosphate (R05332, EC 2.3.1.157). Catalysed by bifunctional UDP-N-acetylglucosamine pyrophosphorylase / glucosamine-1-phosphate N-acetyltransferase: BCN_0046.
4. N-Acetyl-alpha-D-glucosamine 1-phosphate <=> UDP-N-acetyl-alpha-D-glucosamine. UTP + N-Acetyl-alpha-D-glucosamine 1-phosphate <=> Diphosphate + UDP-N-acetyl-alpha-D-glucosamine (R00416, EC 2.7.7.23). Catalysed by bifunctional UDP-N-acetylglucosamine pyrophosphorylase / glucosamine-1-phosphate N-acetyltransferase: BCN_0046.
5. UDP-N-acetyl-alpha-D-glucosamine <=> UDP-N-acetyl-3-(1-carboxyvinyl)-D-glucosamine. Phosphoenolpyruvate + UDP-N-acetyl-alpha-D-glucosamine <=> UDP-N-acetyl-3-(1-carboxyvinyl)-D-glucosamine + Orthophosphate (R00660, EC 2.5.1.7). Catalysed by UDP-N-acetylglucosamine 1-carboxyvinyltransferase: BCN_5215, BCN_5264.
6. UDP-N-acetyl-3-(1-carboxyvinyl)-D-glucosamine <=> UDP-N-acetylmuramate. UDP-N-acetylmuramate + NAD+ <=> UDP-N-acetyl-3-(1-carboxyvinyl)-D-glucosamine + NADH + H+ (R03191, EC 1.3.1.98). Catalysed by UDP-N-acetylmuramate dehydrogenase: BCN_3741, BCN_4983. Alternatively: UDP-N-acetylmuramate + NADP+ <=> UDP-N-acetyl-3-(1-carboxyvinyl)-D-glucosamine + NADPH + H+ (R03192, EC 1.3.1.98). Catalysed by UDP-N-acetylmuramate dehydrogenase: BCN_3741, BCN_4983.

Tryptophan biosynthesis, chorismate => tryptophan (module M00023, complete in this genome):
1. Chorismate <=> Anthranilate. Chorismate + Ammonia <=> Anthranilate + Pyruvate + H2O (R00985, EC 4.1.3.27). Catalysed by anthranilate synthase component I: BCN_1214; anthranilate synthase component II: BCN_1215. Alternatively: Chorismate + L-Glutamine <=> Anthranilate + Pyruvate + L-Glutamate (R00986, EC 4.1.3.27). Catalysed by anthranilate synthase component I: BCN_1214; anthranilate synthase component II: BCN_1215.
2. Anthranilate <=> N-(5-Phospho-D-ribosyl)anthranilate. N-(5-Phospho-D-ribosyl)anthranilate + Diphosphate <=> Anthranilate + 5-Phospho-alpha-D-ribose 1-diphosphate (R01073, EC 2.4.2.18). Catalysed by anthranilate phosphoribosyltransferase: BCN_1216.
3. N-(5-Phospho-D-ribosyl)anthranilate <=> 1-(2-Carboxyphenylamino)-1-deoxy-D-ribulose 5-phosphate (R03509, EC 5.3.1.24). Catalysed by phosphoribosylanthranilate isomerase: BCN_1218.
4. 1-(2-Carboxyphenylamino)-1-deoxy-D-ribulose 5-phosphate <=> Indoleglycerol phosphate. 1-(2-Carboxyphenylamino)-1-deoxy-D-ribulose 5-phosphate <=> Indoleglycerol phosphate + CO2 + H2O (R03508, EC 4.1.1.48). Catalysed by indole-3-glycerol phosphate synthase: BCN_1217.
5. Indoleglycerol phosphate <=> L-Tryptophan. L-Serine + Indoleglycerol phosphate <=> L-Tryptophan + D-Glyceraldehyde 3-phosphate + H2O (R02722, EC 4.2.1.20). Catalysed by tryptophan synthase alpha chain: BCN_1220; tryptophan synthase beta chain: BCN_1219.

Ornithine biosynthesis, glutamate => ornithine (module M00028, complete in this genome):
1. L-Glutamate <=> N-Acetyl-L-glutamate. Acetyl-CoA + L-Glutamate <=> CoA + N-Acetyl-L-glutamate (R00259, EC 2.3.1.1). Catalysed by amino-acid N-acetyltransferase: BCN_0815; glutamate N-acetyltransferase / amino-acid N-acetyltransferase: BCN_4047.
2. N-Acetyl-L-glutamate <=> N-Acetyl-L-glutamate 5-phosphate. ATP + N-Acetyl-L-glutamate <=> ADP + N-Acetyl-L-glutamate 5-phosphate (R02649, EC 2.7.2.8). Catalysed by acetylglutamate kinase: BCN_4046.
3. N-Acetyl-L-glutamate 5-phosphate <=> N-Acetyl-L-glutamate 5-semialdehyde. N-Acetyl-L-glutamate 5-semialdehyde + Orthophosphate + NADP+ <=> N-Acetyl-L-glutamate 5-phosphate + NADPH + H+ (R03443, EC 1.2.1.38). Catalysed by N-acetyl-gamma-glutamyl-phosphate reductase: BCN_4048.
4. N-Acetyl-L-glutamate 5-semialdehyde <=> N-Acetylornithine. N-Acetylornithine + 2-Oxoglutarate <=> N-Acetyl-L-glutamate 5-semialdehyde + L-Glutamate (R02283, EC 2.6.1.11). Catalysed by acetylornithine/N-succinyldiaminopimelate aminotransferase: BCN_2860, BCN_4045.
5. N-Acetylornithine <=> L-Ornithine. N-Acetylornithine + H2O <=> Acetate + L-Ornithine (R00669, EC 3.5.1.16). Catalysed by acetylornithine deacetylase: BCN_2225. Alternatively: N-Acetylornithine + L-Glutamate <=> L-Ornithine + N-Acetyl-L-glutamate (R02282, EC 2.3.1.35). Catalysed by glutamate N-acetyltransferase / amino-acid N-acetyltransferase: BCN_4047.

Glyoxylate cycle (module M00012, complete in this genome):
1. Acetyl-CoA + Oxaloacetate <=> Citrate. Reaction R00351 (BCN_2271, BCN_4495), as in step 1 of module M00009.
2. Citrate <=> cis-Aconitate. Reaction R01325 (BCN_3424), as in step 2 of module M00009.
3. cis-Aconitate <=> Isocitrate. Reaction R01900 (BCN_3424), as in step 2 of module M00009.
4. Isocitrate <=> Glyoxylate. Isocitrate <=> Succinate + Glyoxylate (R00479, EC 4.1.3.1). Catalysed by isocitrate/methylisocitrate lyase: BCN_1105.
5. Acetyl-CoA + Glyoxylate <=> (S)-Malate. (S)-Malate + CoA <=> Acetyl-CoA + H2O + Glyoxylate (R00472, EC 2.3.3.9). Catalysed by malate synthase: BCN_1104.
6. (S)-Malate <=> Oxaloacetate. Reaction R00342 (BCN_4493), as in step 10 of module M00009.

Cysteine biosynthesis, methionine => cysteine (module M00609, complete in this genome):
1. L-Methionine <=> S-Adenosyl-L-methionine. Reaction R00177 (BCN_4676), as in step 1 of module M00034.
2. S-Adenosyl-L-methionine <=> S-Adenosyl-L-homocysteine (R10404, EC 2.1.1.-). Catalysed by putative AdoMet-dependent methyltransferase: BCN_4285.
3. S-Adenosyl-L-homocysteine <=> S-Ribosyl-L-homocysteine. S-Adenosyl-L-homocysteine + H2O <=> S-Ribosyl-L-homocysteine + Adenine (R00194, EC 3.2.2.9). Catalysed by adenosylhomocysteine nucleosidase: BCN_2436, BCN_2726, BCN_4284.
4. S-Ribosyl-L-homocysteine <=> L-Homocysteine. S-Ribosyl-L-homocysteine <=> (S)-4,5-Dihydroxypentane-2,3-dione + L-Homocysteine (R01291, EC 4.4.1.21). Catalysed by S-ribosylhomocysteine lyase: BCN_4706.
5. L-Homocysteine <=> L-Cystathionine. O-Acetyl-L-serine + L-Homocysteine <=> L-Cystathionine + Acetate (R10305, EC 2.5.1.134). Catalysed by cystathionine beta-synthase (O-acetyl-L-serine): BCN_4283.
6. L-Cystathionine <=> L-Cysteine. L-Cystathionine + H2O <=> L-Cysteine + Ammonia + 2-Oxobutanoate (R01001, EC 4.4.1.1). Catalysed by cystathionine gamma-lyase / homocysteine desulfhydrase: BCN_4282.

Pyrimidine deoxyribonucleotide biosynthesis, UDP => dTTP (module M00938, complete in this genome):
1. UDP <=> dUDP. Reaction R02018 (BCN_1327, BCN_1328, BCN_1329), as in step 7 of module M00053.
2. dUDP <=> dUTP. Reaction R02331 (BCN_1495), as in step 8 of module M00053.
3. dUTP <=> dUMP. dUTP + H2O <=> dUMP + Diphosphate (R02100, EC 3.6.1.23). Catalysed by dUTP diphosphatase: BCN_C1_38.
4. dUMP <=> dTMP. dUMP + 5,10-Methylenetetrahydrofolate <=> Dihydrofolate + dTMP (R02101, EC 2.1.1.45). Catalysed by thymidylate synthase: BCN_2163.
5. dTMP <=> dTDP. ATP + dTMP <=> ADP + dTDP (R02094, EC 2.7.4.9). Catalysed by dTMP kinase: BCN_0027.
6. dTDP <=> dTTP. ATP + dTDP <=> ADP + dTTP (R02093, EC 2.7.4.6). Catalysed by nucleoside-diphosphate kinase: BCN_1495.

Guanine ribonucleotide biosynthesis, IMP => GDP,GTP (module M00050, complete in this genome):
1. IMP <=> Xanthosine 5'-phosphate. IMP + NAD+ + H2O <=> Xanthosine 5'-phosphate + NADH + H+ (R01130, EC 1.1.1.205). Catalysed by IMP dehydrogenase: BCN_0009.
2. Xanthosine 5'-phosphate <=> GMP. ATP + Xanthosine 5'-phosphate + Ammonia <=> AMP + Diphosphate + GMP (R01230, EC 6.3.5.2). Catalysed by GMP synthase (glutamine-hydrolysing): BCN_0262. Alternatively: ATP + Xanthosine 5'-phosphate + L-Glutamine + H2O <=> AMP + Diphosphate + GMP + L-Glutamate (R01231, EC 6.3.5.2). Catalysed by GMP synthase (glutamine-hydrolysing): BCN_0262.
3. GMP <=> GDP. ATP + GMP <=> ADP + GDP (R00332, EC 2.7.4.8). Catalysed by guanylate kinase: BCN_3700.
4. GDP <=> GTP. ATP + GDP <=> ADP + GTP (R00330, EC 2.7.4.6). Catalysed by nucleoside-diphosphate kinase: BCN_1495.

Pyrimidine ribonucleotide biosynthesis, UMP => UDP/UTP,CDP/CTP (module M00052, complete in this genome):
1. UMP <=> UDP. ATP + UMP <=> ADP + UDP (R00158, EC 2.7.4.22). Catalysed by uridylate kinase: BCN_1730, BCN_3654.
2. UDP <=> UTP. ATP + UDP <=> ADP + UTP (R00156, EC 2.7.4.6). Catalysed by nucleoside-diphosphate kinase: BCN_1495.
3. UTP <=> CTP. ATP + UTP + Ammonia <=> ADP + Orthophosphate + CTP (R00571, EC 6.3.4.2). Catalysed by CTP synthase: BCN_5268. Alternatively: ATP + UTP + L-Glutamine + H2O <=> ADP + Orthophosphate + CTP + L-Glutamate (R00573, EC 6.3.4.2). Catalysed by CTP synthase: BCN_5268.
4. CTP <=> CDP. ATP + CDP <=> ADP + CTP (R00570, EC 2.7.4.6). Catalysed by nucleoside-diphosphate kinase: BCN_1495.

NAD biosynthesis, aspartate => quinolinate => NAD (module M00115, complete in this genome):
1. L-Aspartate <=> Iminoaspartate. L-Aspartate + Oxygen <=> Iminoaspartate + Hydrogen peroxide (R00481, EC 1.4.3.16). Catalysed by L-aspartate oxidase: BCN_4339.
2. Iminoaspartate <=> Quinolinate. Quinolinate + 2 H2O + Orthophosphate <=> Iminoaspartate + Glycerone phosphate (R04292, EC 2.5.1.72). Catalysed by quinolinate synthase: BCN_4337.
3. Quinolinate <=> Nicotinate D-ribonucleotide. Nicotinate D-ribonucleotide + Diphosphate + CO2 <=> Quinolinate + 5-Phospho-alpha-D-ribose 1-diphosphate (R03348, EC 2.4.2.19). Catalysed by nicotinate-nucleotide pyrophosphorylase (carboxylating): BCN_4338.
4. Nicotinate D-ribonucleotide <=> Deamino-NAD+. ATP + Nicotinate D-ribonucleotide <=> Diphosphate + Deamino-NAD+ (R03005, EC 2.7.7.18). Catalysed by nicotinate-nucleotide adenylyltransferase: BCN_4245.
5. Deamino-NAD+ <=> NAD+. ATP + Deamino-NAD+ + Ammonia <=> AMP + Diphosphate + NAD+ (R00189, EC 6.3.1.5). Catalysed by NAD+ synthase: BCN_1908.

Pantothenate biosynthesis, valine/L-aspartate => pantothenate (module M00119, complete in this genome):
1. L-Valine <=> 3-Methyl-2-oxobutanoic acid. Reaction R01214 (BCN_1374, BCN_1777), as in step 5 of module M00019.
2. 3-Methyl-2-oxobutanoic acid <=> 2-Dehydropantoate. 5,10-Methylenetetrahydrofolate + 3-Methyl-2-oxobutanoic acid + H2O <=> Tetrahydrofolate + 2-Dehydropantoate (R01226, EC 2.1.2.11). Catalysed by 3-methyl-2-oxobutanoate hydroxymethyltransferase: BCN_1523.
3. 2-Dehydropantoate <=> (R)-Pantoate. (R)-Pantoate + NADP+ <=> 2-Dehydropantoate + NADPH + H+ (R02472, EC 1.1.1.169). Catalysed by 2-dehydropantoate 2-reductase: BCN_1805, BCN_3752.
4. New starting compound: L-Aspartate <=> beta-Alanine. L-Aspartate <=> beta-Alanine + CO2 (R00489, EC 4.1.1.11). Catalysed by aspartate 1-decarboxylase: BCN_1525.
5. (R)-Pantoate + beta-Alanine <=> Pantothenate. ATP + (R)-Pantoate + beta-Alanine <=> AMP + Diphosphate + Pantothenate (R02473, EC 6.3.2.1). Catalysed by pantoate--beta-alanine ligase: BCN_1524.

Coenzyme A biosynthesis, pantothenate => CoA (module M00120, complete in this genome):
1. Pantothenate <=> D-4'-Phosphopantothenate. ATP + Pantothenate <=> ADP + D-4'-Phosphopantothenate (R03018, EC 2.7.1.33). Catalysed by type III pantothenate kinase: BCN_0063; type II pantothenate kinase: BCN_2760.
2. D-4'-Phosphopantothenate <=> (R)-4'-Phosphopantothenoyl-L-cysteine. CTP + D-4'-Phosphopantothenate + L-Cysteine <=> CMP + Diphosphate + (R)-4'-Phosphopantothenoyl-L-cysteine (R04231, EC 6.3.2.5). Catalysed by phosphopantothenoylcysteine decarboxylase / phosphopantothenate---cysteine ligase: BCN_3698.
3. (R)-4'-Phosphopantothenoyl-L-cysteine <=> Pantetheine 4'-phosphate. (R)-4'-Phosphopantothenoyl-L-cysteine <=> Pantetheine 4'-phosphate + CO2 (R03269, EC 4.1.1.36). Catalysed by phosphopantothenoylcysteine decarboxylase / phosphopantothenate---cysteine ligase: BCN_3698.
4. Pantetheine 4'-phosphate <=> Dephospho-CoA. ATP + Pantetheine 4'-phosphate <=> Diphosphate + Dephospho-CoA (R03035, EC 2.7.7.3). Catalysed by pantetheine-phosphate adenylyltransferase: BCN_3824.
5. Dephospho-CoA <=> CoA. ATP + Dephospho-CoA <=> ADP + CoA (R00130, EC 2.7.1.24). Catalysed by dephospho-CoA kinase: BCN_4484.

Biotin biosynthesis, pimeloyl-ACP/CoA => biotin (module M00123, complete in this genome):
1. Pimeloyl-[acyl-carrier protein] <=> 8-Amino-7-oxononanoate. Pimeloyl-[acyl-carrier protein] + L-Alanine <=> 8-Amino-7-oxononanoate + Acyl-carrier protein + CO2 (R10124, EC 2.3.1.47). Catalysed by 8-amino-7-oxononanoate synthase: BCN_4033.
2. New starting compound: Pimeloyl-CoA <=> 8-Amino-7-oxononanoate. Pimeloyl-CoA + L-Alanine <=> 8-Amino-7-oxononanoate + CoA + CO2 (R03210, EC 2.3.1.47). Catalysed by 8-amino-7-oxononanoate synthase: BCN_4033.
3. 8-Amino-7-oxononanoate <=> 7,8-Diaminononanoate. S-Adenosyl-L-methionine + 8-Amino-7-oxononanoate <=> S-Adenosyl-4-methylthio-2-oxobutanoate + 7,8-Diaminononanoate (R03231, EC 2.6.1.62). Catalysed by adenosylmethionine---8-amino-7-oxononanoate aminotransferase: BCN_4035.
4. 7,8-Diaminononanoate <=> Dethiobiotin. ATP + 7,8-Diaminononanoate + CO2 <=> ADP + Orthophosphate + Dethiobiotin (R03182, EC 6.3.3.3). Catalysed by dethiobiotin synthetase: BCN_4034.
5. Dethiobiotin <=> Biotin. Dethiobiotin + Sulfur donor + 2 S-Adenosyl-L-methionine + 2 e- + 2 H+ <=> Biotin + 2 L-Methionine + 2 5'-Deoxyadenosine (R01078, EC 2.8.1.6). Catalysed by biotin synthase: BCN_4030.

Molybdenum cofactor biosynthesis, GTP => molybdenum cofactor (module M00880, complete in this genome):
1. GTP <=> (8S)-3',8-Cyclo-7,8-dihydroguanosine 5'-triphosphate. GTP + S-Adenosyl-L-methionine + Reduced acceptor <=> (8S)-3',8-Cyclo-7,8-dihydroguanosine 5'-triphosphate + 5'-Deoxyadenosine + L-Methionine + Acceptor (R09394, EC 4.1.99.22). Catalysed by GTP 3',8-cyclase: BCN_2092, BCN_3380, BCN_4634.
2. (8S)-3',8-Cyclo-7,8-dihydroguanosine 5'-triphosphate <=> Precursor Z. (8S)-3',8-Cyclo-7,8-dihydroguanosine 5'-triphosphate + H2O <=> Precursor Z + Diphosphate (R11372, EC 4.6.1.17). Catalysed by cyclic pyranopterin monophosphate synthase: BCN_4632.
3. Precursor Z <=> Molybdopterin. Precursor Z + 2 Thiocarboxy-[sulfur-carrier protein] <=> Molybdopterin + 2 Sulfur-carrier protein (R09395, EC 2.8.1.12). Catalysed by molybdopterin synthase catalytic subunit: BCN_2095, BCN_3375, BCN_4629.
4. Molybdopterin <=> Adenylated molybdopterin. ATP + Molybdopterin <=> Diphosphate + Adenylated molybdopterin (R09726, EC 2.7.7.75). Catalysed by molybdopterin adenylyltransferase: BCN_4672.
5. Adenylated molybdopterin <=> Molybdoenzyme molybdenum cofactor. Adenylated molybdopterin + Molybdate <=> Molybdoenzyme molybdenum cofactor + AMP + H2O (R09735, EC 2.10.1.1). Catalysed by molybdopterin molybdotransferase: BCN_2094, BCN_3376, BCN_4631.

Adenine ribonucleotide biosynthesis, IMP => ADP,ATP (module M00049, complete in this genome):
1. IMP <=> N6-(1,2-Dicarboxyethyl)-AMP. GTP + IMP + L-Aspartate <=> GDP + Orthophosphate + N6-(1,2-Dicarboxyethyl)-AMP (R01135, EC 6.3.4.4). Catalysed by adenylosuccinate synthase: BCN_5394.
2. N6-(1,2-Dicarboxyethyl)-AMP <=> AMP. N6-(1,2-Dicarboxyethyl)-AMP <=> Fumarate + AMP (R01083, EC 4.3.2.2). Catalysed by adenylosuccinate lyase: BCN_0286.
3. AMP <=> ADP. ATP + AMP <=> 2 ADP (R00127, EC 2.7.4.3). Catalysed by adenylate kinase: BCN_0131.
4. ADP <=> ATP. ATP + NDP <=> ADP + Nucleoside triphosphate (R00331, EC 2.7.4.6). Catalysed by nucleoside-diphosphate kinase: BCN_1495.

Polyamine biosynthesis, arginine => agmatine => putrescine => spermidine (module M00133, complete in this genome):
1. L-Arginine <=> Agmatine. L-Arginine <=> Agmatine + CO2 (R00566, EC 4.1.1.19). Catalysed by arginine decarboxylase: BCN_3862.
2. Agmatine <=> Putrescine. Agmatine + H2O <=> Putrescine + Urea (R01157, EC 3.5.3.11). Catalysed by agmatinase: BCN_5297.
3. New starting compound: S-Adenosyl-L-methionine <=> S-Adenosylmethioninamine. Reaction R00178 (BCN_4481, BCN_5129), as in step 2 of module M00034.
4. S-Adenosylmethioninamine + Putrescine <=> Spermidine. Reaction R01920 (BCN_5128, BCN_5298), as in step 3 of module M00034.

C1-unit interconversion, prokaryotes (module M00140, complete in this genome):
1. Tetrahydrofolate <=> 5,10-Methylenetetrahydrofolate. 5,10-Methylenetetrahydrofolate + Glycine + H2O <=> Tetrahydrofolate + L-Serine (R00945, EC 2.1.2.1). Catalysed by glycine hydroxymethyltransferase: BCN_5246.
2. 5,10-Methylenetetrahydrofolate <=> 5,10-Methenyltetrahydrofolate. 5,10-Methylenetetrahydrofolate + NADP+ <=> 5,10-Methenyltetrahydrofolate + NADPH (R01220, EC 1.5.1.5). Catalysed by methylenetetrahydrofolate dehydrogenase (NADP+) / methenyltetrahydrofolate cyclohydrolase: BCN_4094.
3. 5,10-Methenyltetrahydrofolate <=> 10-Formyltetrahydrofolate. 5,10-Methenyltetrahydrofolate + H2O <=> 10-Formyltetrahydrofolate + H+ (R01655, EC 3.5.4.9). Catalysed by methylenetetrahydrofolate dehydrogenase (NADP+) / methenyltetrahydrofolate cyclohydrolase: BCN_4094.
4. 10-Formyltetrahydrofolate <=> Tetrahydrofolate. Tetrahydrofolate + Formate + ATP <=> ADP + Orthophosphate + 10-Formyltetrahydrofolate (R00943, EC 6.3.4.3). Catalysed by formate--tetrahydrofolate ligase: BCN_2016.

Histidine degradation, histidine => N-formiminoglutamate => glutamate (module M00045, complete in this genome):
1. L-Histidine <=> Urocanate. L-Histidine <=> Urocanate + Ammonia (R01168, EC 4.3.1.3). Catalysed by histidine ammonia-lyase: BCN_3469.
2. Urocanate <=> 4-Imidazolone-5-propanoate. 4-Imidazolone-5-propanoate <=> Urocanate + H2O (R02914, EC 4.2.1.49). Catalysed by urocanate hydratase: BCN_3468.
3. 4-Imidazolone-5-propanoate <=> N-Formimino-L-glutamate. 4-Imidazolone-5-propanoate + H2O <=> N-Formimino-L-glutamate (R02288, EC 3.5.2.7). Catalysed by imidazolonepropionase: BCN_3467.
4. N-Formimino-L-glutamate <=> N-Formyl-L-glutamate. Reaction R02286. No gene is listed for this step.
5. N-Formyl-L-glutamate <=> L-Glutamate. Reaction R00525. No gene is listed for this step.
* Alternative to steps 4-5: N-Formimino-L-glutamate <=> L-Glutamate. N-Formimino-L-glutamate + H2O <=> L-Glutamate + Formamide (R02285, EC 3.5.3.8). Catalysed by formiminoglutamase: BCN_3466.

Glycine cleavage system (module M00621, complete in this genome):
1. Glycine + Lipoylprotein <=> [Protein]-S8-aminomethyldihydrolipoyllysine + CO2 (R03425, EC 1.4.4.2). Catalysed by glycine cleavage system P protein (glycine dehydrogenase) subunit 1: BCN_4139; glycine cleavage system P protein (glycine dehydrogenase) subunit 2: BCN_4138.
2. [Protein]-S8-aminomethyldihydrolipoyllysine + Tetrahydrofolate <=> Dihydrolipoylprotein + 5,10-Methylenetetrahydrofolate + Ammonia (R04125, EC 2.1.2.10). Catalysed by glycine cleavage system T protein (aminomethyltransferase): BCN_4140.
3. Dihydrolipoylprotein <=> Lipoylprotein. Dihydrolipoylprotein + NAD+ <=> Lipoylprotein + NADH + H+ (R03815, EC 1.8.1.4). Catalysed by dihydrolipoyl dehydrogenase: BCN_2632, BCN_3870, BCN_4076.
4. From the substrate of step 2: Glycine + Tetrahydrofolate <=> Ammonia + 5,10-Methylenetetrahydrofolate. Glycine + Tetrahydrofolate + NAD+ <=> 5,10-Methylenetetrahydrofolate + Ammonia + CO2 + NADH + H+ (R01221, EC 1.4.1.27). Catalysed by glycine cleavage system P protein (glycine dehydrogenase) subunit 1: BCN_4139; glycine cleavage system P protein (glycine dehydrogenase) subunit 2: BCN_4138; dihydrolipoyl dehydrogenase: BCN_2632, BCN_3870, BCN_4076; glycine cleavage system T protein (aminomethyltransferase): BCN_4140; glycine cleavage system H protein: BCN_4886.

Leucine biosynthesis, 2-oxoisovalerate => 2-oxoisocaproate (module M00432, complete in this genome):
1. 3-Methyl-2-oxobutanoic acid + Acetyl-CoA <=> alpha-Isopropylmalate. alpha-Isopropylmalate + CoA <=> Acetyl-CoA + 3-Methyl-2-oxobutanoic acid + H2O (R01213, EC 2.3.3.13). Catalysed by 2-isopropylmalate synthase: BCN_1378.
2. alpha-Isopropylmalate => (2R,3S)-3-Isopropylmalate. alpha-Isopropylmalate <=> 2-Isopropylmaleate + H2O (R03968, EC 4.2.1.33). Catalysed by 3-isopropylmalate/(R)-2-methylmalate dehydratase large subunit: BCN_1380; 3-isopropylmalate/(R)-2-methylmalate dehydratase small subunit: BCN_1381. Then: (2R,3S)-3-Isopropylmalate <=> 2-Isopropylmaleate + H2O (R04001, EC 4.2.1.33). Catalysed by 3-isopropylmalate/(R)-2-methylmalate dehydratase large subunit: BCN_1380; 3-isopropylmalate/(R)-2-methylmalate dehydratase small subunit: BCN_1381.
3. (2R,3S)-3-Isopropylmalate <=> 4-Methyl-2-oxopentanoate. (2R,3S)-3-Isopropylmalate + NAD+ <=> (2S)-2-Isopropyl-3-oxosuccinate + NADH + H+ (R04426, EC 1.1.1.85). Catalysed by 3-isopropylmalate dehydrogenase: BCN_1379. Then: 4-Methyl-2-oxopentanoate + CO2 <=> (2S)-2-Isopropyl-3-oxosuccinate (R01652). Non-enzymatic.

Fatty acid biosynthesis, initiation (module M00082, complete in this genome):
1. Acetyl-CoA <=> Malonyl-CoA. ATP + Acetyl-CoA + HCO3- <=> ADP + Orthophosphate + Malonyl-CoA (R00742, EC 6.4.1.2). Catalysed by acetyl-CoA carboxylase, biotin carboxylase subunit: BCN_2421, BCN_4097; acetyl-CoA carboxylase carboxyl transferase subunit alpha: BCN_4502; acetyl-CoA carboxylase carboxyl transferase subunit beta: BCN_4503; acetyl-CoA carboxylase biotin carboxyl carrier protein: BCN_2422, BCN_4098.
2. Malonyl-CoA <=> Malonyl-[acyl-carrier protein]. Malonyl-CoA + Acyl-carrier protein <=> CoA + Malonyl-[acyl-carrier protein] (R01626, EC 2.3.1.39). Catalysed by [acyl-carrier-protein] S-malonyltransferase: BCN_3681.
3. From the substrate of step 1: Acetyl-CoA <=> Acetyl-[acyl-carrier protein]. Reaction R01624. No gene is listed for this step.
4. Acetyl-[acyl-carrier protein] + Malonyl-[acyl-carrier protein] <=> Acetoacetyl-[acp]. Reaction R04355 (BCN_1153), as in step 1 of module M00083.
* Alternative to steps 3-4: Acetyl-CoA + Malonyl-[acyl-carrier protein] <=> Acetoacetyl-[acp]. Acetyl-CoA + Malonyl-[acyl-carrier protein] <=> Acetoacetyl-[acp] + CoA + CO2 (R10707, EC 2.3.1.180). Catalysed by 3-oxoacyl-[acyl-carrier-protein] synthase III: BCN_1152, BCN_1758.

dTDP-L-Rha biosynthesis, Glc-1P => dTDP-L-Rha (module M00793, complete in this genome):
1. D-Glucose 1-phosphate <=> dTDP-glucose. dTTP + D-Glucose 1-phosphate <=> Diphosphate + dTDP-glucose (R02328, EC 2.7.7.24). Catalysed by glucose-1-phosphate thymidylyltransferase: BCN_1193.
2. dTDP-glucose <=> dTDP-4-oxo-6-deoxy-D-glucose. dTDP-glucose <=> dTDP-4-oxo-6-deoxy-D-glucose + H2O (R06513, EC 4.2.1.46). Catalysed by dTDP-glucose 4,6-dehydratase: BCN_1195.
3. dTDP-4-oxo-6-deoxy-D-glucose <=> dTDP-4-dehydro-beta-L-rhamnose (R06514, EC 5.1.3.13). Catalysed by dTDP-4-dehydrorhamnose 3,5-epimerase: BCN_1194.
4. dTDP-4-dehydro-beta-L-rhamnose <=> dTDP-L-rhamnose. dTDP-L-rhamnose + NADP+ <=> dTDP-4-dehydro-beta-L-rhamnose + NADPH + H+ (R02777, EC 1.1.1.133). Catalysed by dTDP-4-dehydrorhamnose reductase: BCN_1196.

Glycogen biosynthesis, glucose-1P => glycogen/starch (module M00854, complete in this genome):
1. D-Glucose 1-phosphate <=> UDP-glucose. UTP + D-Glucose 1-phosphate <=> Diphosphate + UDP-glucose (R00289, EC 2.7.7.9). Catalysed by UTP--glucose-1-phosphate uridylyltransferase: BCN_4816, BCN_5201.
2. UDP-glucose <=> Amylose. Reaction R00292. No gene is listed for this step.
3. From the substrate of step 1: D-Glucose 1-phosphate <=> ADP-glucose. ATP + D-Glucose 1-phosphate <=> Diphosphate + ADP-glucose (R00948, EC 2.7.7.27). Catalysed by glucose-1-phosphate adenylyltransferase: BCN_4784, BCN_4785.
4. ADP-glucose <=> Amylose. ADP-glucose + Amylose <=> ADP + Amylose (R02421, EC 2.4.1.21). Catalysed by starch synthase: BCN_4783.
5. Amylose <=> Starch (R02110, EC 2.4.1.18). Catalysed by 1,4-alpha-glucan branching enzyme: BCN_4786.

UDP-L-FucNAc biosynthesis, UDP-GlcNAc => UDP-L-FucNAc (module M00923, complete in this genome):
1. UDP-N-acetyl-alpha-D-glucosamine <=> UDP-2-acetamido-2,6-dideoxy-beta-L-arabino-hexos-4-ulose. UDP-N-acetyl-alpha-D-glucosamine <=> UDP-2-acetamido-2,6-dideoxy-beta-L-arabino-hexos-4-ulose + H2O (R09697, EC 4.2.1.115). Catalysed by UDP-N-acetylglucosamine 4,6-dehydratase: BCN_5196.
2. UDP-2-acetamido-2,6-dideoxy-beta-L-arabino-hexos-4-ulose <=> UDP-2-acetamido-2,6-dideoxy-beta-L-lyxo-4-hexulose (R12553, EC 1.1.1.367). Catalysed by UDP-2-acetamido-2,6-beta-L-arabino-hexul-4-ose reductase: BCN_5195.
3. UDP-2-acetamido-2,6-dideoxy-beta-L-lyxo-4-hexulose <=> UDP-2-acetamido-2,6-dideoxy-beta-L-talose. UDP-2-acetamido-2,6-dideoxy-beta-L-lyxo-4-hexulose + NADPH + H+ <=> UDP-2-acetamido-2,6-dideoxy-beta-L-talose + NADP+ (R12552, EC 1.1.1.367). Catalysed by UDP-2-acetamido-2,6-beta-L-arabino-hexul-4-ose reductase: BCN_5195.
4. UDP-2-acetamido-2,6-dideoxy-beta-L-talose <=> UDP-N-acetyl-beta-L-fucosamine (R10676, EC 5.1.3.28). Catalysed by UDP-N-acetyl-L-fucosamine synthase: BCN_5194.

Proline metabolism (module M00972, complete in this genome):
1. L-Ornithine <=> L-Glutamate 5-semialdehyde. L-Ornithine + 2-Oxoglutarate <=> L-Glutamate 5-semialdehyde + L-Glutamate (R00667, EC 2.6.1.13). Catalysed by ornithine--oxo-acid transaminase: BCN_1126.
2. L-Glutamate 5-semialdehyde <=> (S)-1-Pyrroline-5-carboxylate. L-Glutamate 5-semialdehyde <=> (S)-1-Pyrroline-5-carboxylate + H2O (R03314). Non-enzymatic.
3. (S)-1-Pyrroline-5-carboxylate <=> L-Proline. L-Proline + NAD+ <=> (S)-1-Pyrroline-5-carboxylate + NADH + H+ (R01248, EC 1.5.1.2). Catalysed by pyrroline-5-carboxylate reductase: BCN_0193, BCN_2835, BCN_2968, BCN_4052. Alternatively: L-Proline + NADP+ <=> (S)-1-Pyrroline-5-carboxylate + NADPH + H+ (R01251, EC 1.5.1.2). Catalysed by pyrroline-5-carboxylate reductase: BCN_0193, BCN_2835, BCN_2968, BCN_4052.
4. L-Proline <=> (S)-1-Pyrroline-5-carboxylate. L-Proline + Quinone <=> (S)-1-Pyrroline-5-carboxylate + Hydroquinone (R01253, EC 1.5.5.2). Catalysed by proline dehydrogenase: BCN_0277, BCN_4909.

Thiamine salvage pathway, HMP/HET => TMP (module M00899, complete in this genome):
1. 5-(2-Hydroxyethyl)-4-methylthiazole <=> 4-Methyl-5-(2-phosphooxyethyl)thiazole. ATP + 5-(2-Hydroxyethyl)-4-methylthiazole <=> ADP + 4-Methyl-5-(2-phosphooxyethyl)thiazole (R04448, EC 2.7.1.50). Catalysed by hydroxyethylthiazole kinase: BCN_0408.
2. New starting compound: 4-Amino-5-hydroxymethyl-2-methylpyrimidine <=> 4-Amino-2-methyl-5-(phosphooxymethyl)pyrimidine. ATP + 4-Amino-5-hydroxymethyl-2-methylpyrimidine <=> ADP + 4-Amino-2-methyl-5-(phosphooxymethyl)pyrimidine (R03471, EC 2.7.1.49). Catalysed by hydroxymethylpyrimidine/phosphomethylpyrimidine kinase: BCN_0712.
3. 4-Amino-2-methyl-5-(phosphooxymethyl)pyrimidine <=> 4-Amino-5-hydroxymethyl-2-methylpyrimidine diphosphate. ATP + 4-Amino-2-methyl-5-(phosphooxymethyl)pyrimidine <=> ADP + 4-Amino-5-hydroxymethyl-2-methylpyrimidine diphosphate (R04509, EC 2.7.4.7). Catalysed by hydroxymethylpyrimidine/phosphomethylpyrimidine kinase: BCN_0712.
4. 4-Amino-5-hydroxymethyl-2-methylpyrimidine diphosphate + 4-Methyl-5-(2-phosphooxyethyl)thiazole <=> Thiamin monophosphate. 4-Amino-5-hydroxymethyl-2-methylpyrimidine diphosphate + 4-Methyl-5-(2-phosphooxyethyl)thiazole <=> Diphosphate + Thiamin monophosphate (R03223, EC 2.5.1.3). Catalysed by thiamine-phosphate pyrophosphorylase: BCN_0409.

C10-C20 isoprenoid biosynthesis, bacteria (module M00364, complete in this genome):
1. Dimethylallyl diphosphate + Isopentenyl diphosphate <=> Geranyl diphosphate. Dimethylallyl diphosphate + Isopentenyl diphosphate <=> Diphosphate + Geranyl diphosphate (R01658, EC 2.5.1.1). Catalysed by geranylgeranyl diphosphate synthase, type II: BCN_4091.
2. Geranyl diphosphate + Isopentenyl diphosphate <=> trans,trans-Farnesyl diphosphate. Geranyl diphosphate + Isopentenyl diphosphate <=> Diphosphate + trans,trans-Farnesyl diphosphate (R02003, EC 2.5.1.10). Catalysed by geranylgeranyl diphosphate synthase, type II: BCN_4091.
3. trans,trans-Farnesyl diphosphate + Isopentenyl diphosphate <=> Geranylgeranyl diphosphate. trans,trans-Farnesyl diphosphate + Isopentenyl diphosphate <=> Diphosphate + Geranylgeranyl diphosphate (R02061, EC 2.5.1.29). Catalysed by geranylgeranyl diphosphate synthase, type II: BCN_4091.

Proline biosynthesis, glutamate => proline (module M00015, complete in this genome):
1. L-Glutamate <=> L-Glutamyl 5-phosphate. ATP + L-Glutamate <=> ADP + L-Glutamyl 5-phosphate (R00239, EC 2.7.2.11). Catalysed by glutamate 5-kinase: BCN_2834.
2. L-Glutamyl 5-phosphate <=> L-Glutamate 5-semialdehyde. L-Glutamate 5-semialdehyde + Orthophosphate + NADP+ <=> L-Glutamyl 5-phosphate + NADPH + H+ (R03313, EC 1.2.1.41). Catalysed by glutamate-5-semialdehyde dehydrogenase: BCN_2833.
3. L-Glutamate 5-semialdehyde <=> (S)-1-Pyrroline-5-carboxylate. L-Glutamate 5-semialdehyde <=> (S)-1-Pyrroline-5-carboxylate + H2O (R03314). Non-enzymatic.
4. (S)-1-Pyrroline-5-carboxylate <=> L-Proline. Reaction R01251 (BCN_0193, BCN_2835, BCN_2968, BCN_4052), as in step 3 of module M00972.

Pyruvate oxidation, pyruvate => acetyl-CoA (module M00307, complete in this genome):
1. Pyruvate + Thiamin diphosphate => 2-(alpha-Hydroxyethyl)thiamine diphosphate. Pyruvate + Thiamin diphosphate <=> 2-(alpha-Hydroxyethyl)thiamine diphosphate + CO2 (R00014, EC 1.2.4.1, 2.2.1.6). Catalysed by pyruvate dehydrogenase E1 component subunit alpha: BCN_3873; pyruvate dehydrogenase E1 component subunit beta: BCN_3872; acetolactate synthase I/II/III large subunit: BCN_0332, BCN_0865, BCN_1375, BCN_1778; acetolactate synthase I/III small subunit: BCN_1376.
2. 2-(alpha-Hydroxyethyl)thiamine diphosphate + Enzyme N6-(lipoyl)lysine <=> [Dihydrolipoyllysine-residue acetyltransferase] S-acetyldihydrolipoyllysine + Thiamin diphosphate (R03270, EC 1.2.4.1). Catalysed by pyruvate dehydrogenase E1 component subunit alpha: BCN_3873; pyruvate dehydrogenase E1 component subunit beta: BCN_3872.
